Pentose and glucuronate interconversions in Limosilactobacillus reuteri
Subsystem of Lreu_se (Lactobacillus_reuteri_MM41A_GEM), a genome-scale metabolic model of Limosilactobacillus reuteri. It holds 10 reactions and 14 genes.
The model file names no subsystems; reactions are grouped by the subsystem or pathway that their identifiers have in BiGG, VMH, KEGG or MetaCyc, so a group may be only a fragment of its pathway.

1. ATP:D-ribulose 5-phosphotransferase (rxn01114_c0), EC 2.7.1.16, 2.7.1.47
   ATP + D-Ribulose ⇌ ADP + H+ + D-Ribulose5-phosphate  (cytosol_0)
   Genes: MBLCLPDI_00530 or MBLCLPDI_01138

2. D xylose aldose ketose isomerase (rxn01044_c0), EC 5.3.1.5
   Xylose ⇌ D-Lyxulose  (cytosol_0)
   Genes: MBLCLPDI_00462

3. ATP:D-xylulose 5-phosphotransferase (rxn01199_c0), EC 2.7.1.17
   ATP + D-Lyxulose ⇌ ADP + H+ + D-Xylulose5-phosphate  (cytosol_0)
   Genes: MBLCLPDI_00465

4. L-ribulose-5-phosphate 4-epimerase (rxn04082_c0), EC 5.1.3.4
   L-ribulose-5-phosphate ⇌ D-Xylulose5-phosphate  (cytosol_0)
   Genes: MBLCLPDI_00531

5. UTP:alpha-D-glucose-1-phosphate uridylyltransferase (rxn00213_c0), EC 2.7.7.9
   UTP + Glucose-1-phosphate ⇌ PPi + UDP-glucose  (cytosol_0)
   Genes: MBLCLPDI_00403

6. L-Arabitol:NADP+ 1-oxidoreductase (rxn01291_c0), EC 1.1.1.21
   NADP + L-Lyxitol ⇌ NADPH + H+ + L-Arabinose  (cytosol_0)
   Genes: MBLCLPDI_00534 or MBLCLPDI_01029 or MBLCLPDI_01942 or MBLCLPDI_00069

7. L Arabinose aldose ketose isomerase (rxn01292_c0), EC 5.3.1.4
   L-Arabinose ⇌ L-Ribulose  (cytosol_0)
   Genes: MBLCLPDI_00532 or MBLCLPDI_01733

8. ATP:L-ribulose 5-phosphotransferase (rxn01763_c0), EC 2.7.1.16
   ATP + L-Ribulose ⇌ ADP + H+ + L-ribulose-5-phosphate  (cytosol_0)
   Genes: MBLCLPDI_00530

9. L-ribulose-5-phosphate 3-epimerase (rxn02321_c0), EC 5.-.-.-, 5.1.3.1, 5.1.3.22
   L-ribulose-5-phosphate ⇌ L-Xylulose 5-phosphate  (cytosol_0)
   Genes: MBLCLPDI_01697

10. L xylulose 1 phosphate glycolaldehyde lyase glycerone phosphate forming (rxn01308_c0), EC 4.1.2.19
   L-Xylulose 1-phosphate ⇌ Glycerone-phosphate + Glycolaldehyde  (cytosol_0)
   Genes: MBLCLPDI_01842